Phenylalanine, tyrosine and tryptophan biosynthesis in Acholeplasma laidlawii PG-8A
Subsystem of KBase model GCF_000018785.1, a genome-scale metabolic model of Acholeplasma laidlawii PG-8A. It holds 15 reactions and 11 genes.
The model file names no subsystems; reactions are grouped by the subsystem or pathway that their identifiers have in BiGG, VMH, KEGG or MetaCyc, so a group may be only a fragment of its pathway.

1. (1S,2R)-1-C-(indol-3-yl)glycerol 3-phosphate D-glyceraldehyde-3-phosphate-lyase, EC 4.1.2.8, 4.2.1.20
   Indoleglycerol phosphate <-> Glyceraldehyde3-phosphate + indol  (cytosol)
   Genes: trpB [ACL_RS03860]

2. L-serine hydro-lyase (adding indole; L-tryptophan-forming), EC 4.2.1.122, 4.2.1.20
   L-Serine + indol -> H2O + L-Tryptophan  (cytosol)
   Genes: trpB [ACL_RS03860]

3. ATP:shikimate 3-phosphotransferase, EC 2.7.1.71
   ATP + Shikimate <-> ADP + H+ + 3-phosphoshikimate  (cytosol)
   Genes: ACL_RS04350

4. Phosphoenolpyruvate:3-phosphoshikimate 5-O-(1-carboxyvinyl)-transferase, EC 2.5.1.19
   Phosphoenolpyruvate + 3-phosphoshikimate <-> Phosphate + 5-O--1-Carboxyvinyl-3-phosphoshikimate  (cytosol)
   Genes: aroA [ACL_RS01075]

5. 5-O-(1-Carboxyvinyl)-3-phosphoshikimate phosphate-lyase (chorismate-forming), EC 4.2.3.5
   5-O--1-Carboxyvinyl-3-phosphoshikimate -> Phosphate + Chorismate  (cytosol)
   Genes: ACL_RS01090

6. chorismate pyruvate-lyase (amino-accepting; anthranilate-forming), EC 4.1.3.27
   NH3 + Chorismate -> H2O + Pyruvate + H+ + Anthranilate  (cytosol)

7. Chorismate pyruvatemutase, EC 5.4.99.5
   Chorismate -> Prephenate  (cytosol)

8. Prephenate:NAD+ oxidoreductase(decarboxylating), EC 1.3.1.12
   NAD + Prephenate -> NADH + CO2 + p-hydroxyphenylpyruvate  (cytosol)
   Genes: ACL_RS01065

9. Prephenate:NADP+ oxidoreductase(decarboxylating), EC 1.3.1.13
   NADP + Prephenate -> NADPH + CO2 + p-hydroxyphenylpyruvate  (cytosol)
   Genes: ACL_RS01065

10. prephenate hydro-lyase (decarboxylating; phenylpyruvate-forming), EC 4.2.1.51, 4.2.1.91
   H+ + Prephenate -> H2O + CO2 + Phenylpyruvate  (cytosol)
   Genes: ACL_RS02820

11. L-arogenate:2-oxoglutarate aminotransferase, EC 2.6.1.57, 2.6.1.78
   Oxaloacetate + Pretyrosine <-> L-Aspartate + Prephenate  (cytosol)
   Genes: ACL_RS00115

12. Shikimate:NADP+ 3-oxidoreductase, EC 1.1.1.25, 1.1.1.282
   NADP + Shikimate <-> NADPH + H+ + 3-Dehydroshikimate  (cytosol)
   Genes: ACL_RS01085

13. Phosphoenolpyruvate:D-erythrose-4-phosphate C-(1-carboxyvinyl)transferase (phosphate hydrolysing, 2-carboxy-2-oxoethyl-forming), EC 2.5.1.54, 4.1.2.15
   H2O + Phosphoenolpyruvate + D-Erythrose4-phosphate -> Phosphate + DAHP  (cytosol)
   Genes: aroF [ACL_RS01060]

14. 2-Dehydro-3-deoxy-D-arabino-heptonate 7-phosphate phosphate-lyase (cyclyzing), EC 4.2.3.4
   DAHP -> Phosphate + 5-Dehydroquinate  (cytosol)
   Genes: aroB [ACL_RS01070]

15. 3-Dehydroquinate hydro-lyase, EC 4.2.1.10
   5-Dehydroquinate -> H2O + 3-Dehydroshikimate  (cytosol)
   Genes: ACL_RS04345